TBepi2754Balanced (celawson87/reverseEcology), a genome-scale metabolic model of an organism or community that the file does not name: subsystems with one or two reactions (part 2 of 2)

Pseudomonas quinolone signal PQS|Chorismate: Intermediate for synthesis of PAPA antibiotics, PABA, anthranilate, 3-hydroxyanthranilate and more.|Tryptophan synthesis
1. Chorismate pyruvate-lyase (amino-accepting), EC 4.1.3.27
   Chorismate + NH3 → H+ + H2O + Pyruvate + Anthranilate  (cytoplasm)
   Genes: kb|g.236047.CDS.373 and kb|g.236047.CDS.278
2. Chorismate pyruvate-lyase (amino-accepting), EC 4.1.3.27
   Chorismate + L-Glutamine → H+ + L-Glutamate + Pyruvate + Anthranilate  (cytoplasm)
   Genes: kb|g.236047.CDS.373 and kb|g.236047.CDS.278

Formate dehydrogenase|Formate hydrogenase|Bacterial cyanide production and tolerance mechanisms
1. Formate:NAD+ oxidoreductase, EC 1.2.1.2
   NAD + Formate → NADH + CO2  (cytoplasm)
   Genes: kb|g.236047.CDS.902

Proline Synthesis|Proline, 4-hydroxyproline uptake and utilization|Glutamate dehydrogenases|Glutamine, Glutamate, Aspartate and Asparagine Biosynthesis|Arginine and Ornithine Degradation
1. L-Glutamate:NADP+ oxidoreductase (deaminating), EC 1.4.1.3, 1.4.1.4
   H2O + NADP + L-Glutamate ⇌ H+ + NADPH + NH3 + 2-Oxoglutarate  (cytoplasm)
   Genes: kb|g.236047.CDS.573

Dehydrogenase complexes|TCA Cycle|Pyruvate metabolism II: acetyl-CoA, acetogenesis from pyruvate
1. Dihydrolipoamide:NAD+ oxidoreductase, EC 1.8.1.4
   NAD + Dihydrolipoamide ⇌ H+ + NADH + Lipoamide  (cytoplasm)
   Genes: kb|g.236047.CDS.1263

Ribosome biogenesis bacterial|tRNA modification Bacteria|rRNA modification Bacteria
1. Uracil hydro-lyase (adding D-ribose 5-phosphate), EC 4.2.1.70
   ribose-5-phosphate + Uracil → H2O + Pseudouridine 5'-phosphate  (cytoplasm)
   Genes: (unknown gene and kb|g.236047.CDS.12) or unknown genes and kb|g.236047.CDS.610 and unknown gene and kb|g.236047.CDS.80)

Glycine reductase, sarcosine reductase and betaine reductase
1. hydrogen peroxide reductase (thioredoxin), EC 1.11.1.-
   trdrd + H2O2 → trdox + 2 H2O  (cytoplasm)
   Genes: kb|g.236047.CDS.1365 or kb|g.236047.CDS.1054

Common Pathway For Synthesis of Aromatic Compounds (DAHP synthase to chorismate)|Chorismate Synthesis|YgfZ
1. 5-O-(1-Carboxyvinyl)-3-phosphoshikimate phosphate-lyase, EC 4.2.3.5
   5-O--1-Carboxyvinyl-3-phosphoshikimate → H+ + Phosphate + Chorismate  (cytoplasm)
   Genes: kb|g.236047.CDS.140

Branched-Chain Amino Acid Biosynthesis|Acetoin, butanediol metabolism
1. (S)-2-Aceto-2-hydroxybutanoate pyruvate-lyase (carboxylating), EC 2.2.1.6
   2-Hydroxyethyl-ThPP + 2-Oxobutyrate ⇌ TPP + 2-Aceto-2-hydroxybutanoate  (cytoplasm)
   Genes: (kb|g.236047.CDS.1264 or kb|g.236047.CDS.36) and kb|g.236047.CDS.35
2. 2-Acetolactate pyruvate-lyase (carboxylating), EC 2.2.1.6
   TPP + ALCTT ⇌ Pyruvate + 2-Hydroxyethyl-ThPP  (cytoplasm)
   Genes: (kb|g.236047.CDS.1264 or kb|g.236047.CDS.36) and kb|g.236047.CDS.35

Dehydrogenase complexes|TCA Cycle
1. 2-Oxoglutarate:Thiamin diphosphate 2-oxidoreductase(decarboxylating, EC 1.2.4.2
   H+ + 2-Oxoglutarate + TPP → CO2 + 3-Carboxy-1-hydroxypropyl-ThPP  (cytoplasm)
   Genes: kb|g.236047.CDS.661
2. 3-Carboxy-1-hydroxypropyl-ThPP:lipoamde, EC 1.2.4.2
   Lipoamide + 3-Carboxy-1-hydroxypropyl-ThPP ⇌ TPP + S-Succinyldihydrolipoamide  (cytoplasm)
   Genes: kb|g.236047.CDS.661

Experimental tye|Heme and Siroheme Biosynthesis
1. (S)-4-Amino-5-oxopentanoate 4,5-aminomutase, EC 5.4.3.8
   5-Aminolevulinate ⇌ L-Glutamate1-semialdehyde  (cytoplasm)
   Genes: kb|g.236047.CDS.1183
2. Coproporphyrinogen:oxygen oxidoreductase(decarboxylating), EC 1.3.3.3
   2 H+ + O2 + CoproporphyrinogenIII ⇌ 2 H2O + 2 CO2 + ProtoporphyrinogenIX  (cytoplasm)
   Genes: kb|g.236047.CDS.865

Chitin and N-acetylglucosamine utilization|Formaldehyde assimilation: Ribulose monophosphate pathway|Sugar utilization in Thermotogales
1. D-Glucosamine-6-phosphate ketol-isomerase(deaminating), EC 3.5.99.6
   H2O + D-Glucosamine phosphate → D-fructose-6-phosphate + NH3  (cytoplasm)
   Genes: kb|g.236047.CDS.1046 or kb|g.236047.CDS.478

Dehydrogenase complexes|Methionine Degradation|Pyruvate metabolism II: acetyl-CoA, acetogenesis from pyruvate
1. pyruvate:thiamin diphosphate acetaldehydetransferase, EC 1.2.4.1, 2.2.1.6, 4.1.1.1
   CO2 + 2-Hydroxyethyl-ThPP → H+ + Pyruvate + TPP  (cytoplasm)
   Genes: ((kb|g.236047.CDS.1264 or kb|g.236047.CDS.36) and kb|g.236047.CDS.35) or kb|g.236047.CDS.523

Ammonia assimilation
1. Ammonia transport via diffusion
   NH3 [extracellular] ⇌ NH3 [cytoplasm]
   Genes: kb|g.236047.CDS.1086

Dehydrogenase complexes|Pyruvate metabolism II: acetyl-CoA, acetogenesis from pyruvate
1. 2-(alpha-Hydroxyethyl)thiamine diphosphate:lipoamide, EC 1.2.4.1
   Lipoamide + 2-Hydroxyethyl-ThPP ⇌ TPP + S-Acetyldihydrolipoamide  (cytoplasm)
   Genes: kb|g.236047.CDS.523

Glycolysis and Gluconeogenesis, including Archaeal enzymes|Calvin-Benson cycle
1. D-Glyceraldehyde-3-phosphate:NAD+ oxidoreductase(phosphorylating), EC 1.2.1.12, 1.2.1.13, 1.2.1.59
   NAD + Phosphate + Glyceraldehyde3-phosphate ⇌ NADH + 1,3-Bisphospho-D-glycerate  (cytoplasm)
   Genes: kb|g.236047.CDS.307

Peptidoglycan Biosynthesis|Methicillin resistance in Staphylococci|Peptidoglycan Biosynthesis 2
1. UDP-N-acetylmuramoyl-L-alanyl-D-glutamate:meso-2,6-, EC 6.3.2.13
   ATP + meso-2,6-Diaminopimelate + UDP-N-acetylmuramoyl-L-alanyl-D-glutamate → ADP + H+ + Phosphate + UDP-N-acetylmuramoyl-L-alanyl-D-gamma-glutamyl-meso-2-6-diaminopimelate  (cytoplasm)
   Genes: kb|g.236047.CDS.626

Staphylococcal pathogenicity islands SaPI|Purine conversions
1. Xanthosine-5'-phosphate:L-glutamine amido-ligase (AMP-forming), EC 6.3.5.2
   ATP + H2O + L-Glutamine + XMP → H+ + L-Glutamate + PPi + AMP + GMP  (cytoplasm)
   Genes: kb|g.236047.CDS.251

Xylose utilization|Sugar utilization in Thermotogales
1. D-Xylose ketol-isomerase, EC 5.3.1.5
   Xylose ⇌ D-Lyxulose  (cytoplasm)
   Genes: kb|g.236047.CDS.756
2. xylose isomerase, EC 5.3.1.5
   D-Glucose ⇌ D-Fructose  (cytoplasm)
   Genes: kb|g.236047.CDS.756

Purine Utilization
1. Hypoxanthine ion-coupled transport
   H+ [extracellular] + HYXN [extracellular] ⇌ H+ [cytoplasm] + HYXN [cytoplasm]
   Genes: kb|g.236047.CDS.1108

Calvin-Benson cycle|Pyridoxin (Vitamin B6) Biosynthesis|Glutaredoxins|Redox-dependent regulation of nucleus processes|Glycolysis and Gluconeogenesis|Entner-Doudoroff Pathway
1. D-erythrose 4-phosphate:NAD+ oxidoreductase, EC 1.2.1.72
   NAD + H2O + D-Erythrose4-phosphate → 2 H+ + NADH + 4-Phosphoerythronate  (cytoplasm)
   Genes: kb|g.236047.CDS.307

F0F1-type ATP synthase
1. ATP synthase (four protons for one ATP), EC 3.6.3.14
   ADP [cytoplasm] + Phosphate [cytoplasm] + 4 H+ [extracellular] ⇌ ATP [cytoplasm] + 3 H+ [cytoplasm] + H2O [cytoplasm]
   Genes: unknown genes and kb|g.236047.CDS.832 and kb|g.236047.CDS.733 and kb|g.236047.CDS.732 and unknown genes

Fructose utilization
1. ATP:D-tagatose-6-phosphate 1-phosphotransferase, EC 2.7.1.11, 2.7.1.144, 2.7.1.145, 2.7.1.56
   ATP + D-Tagatose 6-phosphate ⇌ ADP + D-Tagatose 1,6-biphosphate  (cytoplasm)
   Genes: kb|g.236047.CDS.1009

Proline Synthesis|Proline, 4-hydroxyproline uptake and utilization
1. ATP:L-glutamate 5-phosphotransferase, EC 2.7.2.11
   ATP + H+ + L-Glutamate ⇌ ADP + L-Glutamyl 5-phosphate  (cytoplasm)
   Genes: kb|g.236047.CDS.41

De Novo Pyrimidine Synthesis|Allantoin degradation|YgfZ|Zinc regulated enzymes
1. (S)-Dihydroorotate amidohydrolase, EC 3.5.2.3
   H2O + S-Dihydroorotate ⇌ H+ + N-Carbamoyl-L-aspartate  (cytoplasm)
   Genes: kb|g.236047.CDS.132

MLST|Glycerolipid and Glycerophospholipid Metabolism in Bacteria|Dihydroxyacetone kinases|Glycerol and Glycerol-3-phosphate Uptake and Utilization
1. ATP:glycerol 3-phosphotransferase, EC 2.7.1.30
   ATP + Glycerol ⇌ ADP + Glycerol-3-phosphate  (cytoplasm)
   Genes: kb|g.236047.CDS.587

Glycine and Serine Utilization|Serine Biosynthesis|Pyridoxin (Vitamin B6) Biosynthesis|Aminotransferases:Aromatic Pathway and More, A work in progress
1. 3-Phosphoserine:2-oxoglutarate aminotransferase, EC 2.6.1.52
   2-Oxoglutarate + phosphoserine ⇌ L-Glutamate + 3-Phosphonooxypyruvate  (cytoplasm)
   Genes: kb|g.236047.CDS.350
2. O-Phospho-4-hydroxy-L-threonine:2-oxoglutarate aminotransferase, EC 2.6.1.52
   2-Oxoglutarate + 4-(Phosphonooxy)-threonine ⇌ L-Glutamate + 2-Oxo-3-hydroxy-4-phosphobutanoate  (cytoplasm)
   Genes: kb|g.236047.CDS.350

Deoxyribose and Deoxynucleoside Catabolism|Adenosyl nucleosidases|Purine conversions|pyrimidine conversions
1. Nicotinate D-ribonucleoside:orthophosphate ribosyltransferase, EC 2.4.2.1
   Phosphate + Nicotinate D-ribonucleoside ⇌ Ribose 1-phosphate + Niacin  (cytoplasm)
   Genes: kb|g.236047.CDS.571
2. N-Ribosylnicotinamide:orthophosphate ribosyltransferase, EC 2.4.2.1
   Phosphate + N-Ribosylnicotinamide ⇌ Ribose 1-phosphate + Nicotinamide  (cytoplasm)
   Genes: kb|g.236047.CDS.571

Inositol catabolism
1. 3-Oxopropanoate:NAD+ oxidoreductase (decarboxylating,, EC 1.2.1.18, 1.2.1.27
   CoA + NAD + 3-Oxopropanoate ⇌ Acetyl-CoA + NADH + CO2  (cytoplasm)
   Genes: kb|g.236047.CDS.1093

ECF class transporters|Biotin biosynthesis
1. Biotin ABC transporter
   ATP [cytoplasm] + H2O [cytoplasm] + BIOT [extracellular] → ADP [cytoplasm] + H+ [cytoplasm] + Phosphate [cytoplasm] + BIOT [cytoplasm]
   Genes: kb|g.236047.CDS.683

Transport of Manganese
1. manganese transport in via proton symport, EC 2.A.55.-.-
   H+ [extracellular] + Mn2+ [extracellular] → H+ [cytoplasm] + Mn2+ [cytoplasm]
   Genes: kb|g.236047.CDS.216

Glycine and Serine Utilization|Serine Biosynthesis|Glycine cleavage system|Serine-glyoxylate cycle|Glycine Biosynthesis|Folate Biosynthesis|Flavohaemoglobin|Photorespiration (oxidative C2 cycle)|Folate Biosynthesis (Phoenix Copy)|5-FCL-like protein
1. 5,10-Methylenetetrahydrofolate:glycine hydroxymethyltransferase, EC 2.1.2.1
   Glycine + H2O + 5-10-Methylenetetrahydrofolate ⇌ Tetrahydrofolate + L-Serine  (cytoplasm)
   Genes: kb|g.236047.CDS.723

One-carbon metabolism by tetrahydropterines|Serine-glyoxylate cycle
1. 5,10-methylenetetrahydrofolate:NADP+ oxidoreductase, EC 1.5.1.5
   NADP + 5-10-Methylenetetrahydrofolate ⇌ NADPH + 5-10-Methenyltetrahydrofolate  (cytoplasm)
   Genes: kb|g.236047.CDS.242 and kb|g.236047.CDS.242

Pyruvate Alanine Serine Interconversions
1. L-Alanine:NAD+ oxidoreductase (deaminating), EC 1.4.1.1
   NAD + H2O + L-Alanine ⇌ H+ + NADH + Pyruvate + NH3  (cytoplasm)
   Genes: kb|g.236047.CDS.977

Fatty Acid Biosynthesis FASII|Na+ translocating decarboxylases and related biotin-dependent enzymes
1. Acetyl-CoA:carbon-dioxide ligase (ADP-forming), EC 6.4.1.2
   Acetyl-CoA + Carboxybiotin-carboxyl-carrier protein → Malonyl-CoA + Holo-[carboxylase]  (cytoplasm)
   Genes: kb|g.236047.CDS.232 and kb|g.236047.CDS.232

Protection from Reactive Oxygen Species|Photorespiration (oxidative C2 cycle)|Oxidative stress
1. hydrogen-peroxide:hydrogen-peroxide oxidoreductase, EC 1.11.1.6
   2 H2O2 → 2 H2O + O2  (cytoplasm)
   Genes: kb|g.236047.CDS.579 or kb|g.236047.CDS.889

Nonmevalonate Branch of Isoprenoid Biosynthesis|Isoprenoid Biosynthesis
1. MECDPDH
   H+ + NADH + 2-C-methyl-D-erythritol2-4-cyclodiphosphate → NAD + H2O + 1-Hydroxy-2-methyl-2-butenyl 4-diphosphate  (cytoplasm)
   Genes: kb|g.236047.CDS.20

Putrescine utilization pathways
1. 4-Aminobutanoate:2-oxoglutarate aminotransferase, EC 2.6.1.19
   2-Oxoglutarate + GABA ⇌ L-Glutamate + 4-Oxobutanoate  (cytoplasm)
   Genes: kb|g.236047.CDS.743

Glyoxylate bypass|Glyoxylate Synthesis
1. Citrate oxaloacetate-lyase ((pro-3S)-CH2COO- -> acetyl-CoA), EC 2.3.3.1, 2.3.3.3, 4.1.3.7
   CoA + H+ + Citrate → Acetyl-CoA + H2O + Oxaloacetate  (cytoplasm)
   Genes: kb|g.236047.CDS.348

Folate Biosynthesis|Folate Biosynthesis (Phoenix Copy)|YgfZ|Methanopterin biosynthesis2|Pterin metabolism 3
1. ATP:2-amino-4-hydroxy-6-hydroxymethyl-7,8-dihydropteridine, EC 2.7.6.3
   ATP + 6-hydroxymethyl dihydropterin ⇌ AMP + 2-Amino-4-hydroxy-6-hydroxymethyl-7-8-dihydropteridinediphosphate  (cytoplasm)
   Genes: kb|g.236047.CDS.1137

Dehydrogenase complexes|TCA Cycle|Serine-glyoxylate cycle
1. Succinate:CoA ligase (ADP-forming), EC 6.2.1.4, 6.2.1.5
   ATP + CoA + Succinate ⇌ ADP + Phosphate + Succinyl-CoA  (cytoplasm)
   Genes: kb|g.236047.CDS.247 and kb|g.236047.CDS.246

Aromatic amino acid degradation
1. L-Tryotophan indole-lyase (deaminating), EC 4.1.99.1
   H2O + L-Tryptophan → Pyruvate + NH3 + indol  (cytoplasm)
   Genes: kb|g.236047.CDS.1215

Chitin and N-acetylglucosamine utilization|Sugar utilization in Thermotogales|Sialic Acid Metabolism
1. N-Acetyl-D-glucosamine-6-phosphate amidohydrolase, EC 3.5.1.25
   H2O + N-Acetyl-D-glucosamine 6-phosphate ⇌ Acetate + D-Glucosamine phosphate  (cytoplasm)
   Genes: kb|g.236047.CDS.476

Pentose phosphate pathway|YgfZ|De Novo Purine Biosynthesis
1. ATP:D-ribose-5-phosphate pyrophosphotransferase, EC 2.7.6.1
   ATP + ribose-5-phosphate ⇌ AMP + PRPP  (cytoplasm)
   Genes: kb|g.236047.CDS.699

Pyruvate:ferredoxin oxidoreductase|Ketoisovalerate oxidoreductase
1. rxn05938, EC 1.2.7.1
   H+ + Acetyl-CoA + CO2 + Reducedferredoxin ⇌ CoA + Pyruvate + Oxidizedferredoxin  (cytoplasm)
   Genes: kb|g.236047.CDS.603 or kb|g.236047.CDS.602 or kb|g.236047.CDS.601

Lipid A-Ara4N pathway ( Polymyxin resistance )|Streptococcal Hyaluronic Acid Capsule|Sucrose Metabolism|Teichuronic acid biosynthesis
1. UDPglucose:NAD+ oxidoreductase, EC 1.1.1.22
   2 NAD + H2O + UDP-glucose ⇌ 3 H+ + 2 NADH + UDPglucuronate  (cytoplasm)
   Genes: kb|g.236047.CDS.228

Glutamate dehydrogenases|Glutamine, Glutamate, Aspartate and Asparagine Biosynthesis
1. L-Glutamate:NAD+ oxidoreductase (deaminating), EC 1.4.1.2, 1.4.1.3, 1.4.1.4
   NAD + H2O + L-Glutamate ⇌ H+ + NADH + NH3 + 2-Oxoglutarate  (cytoplasm)
   Genes: kb|g.236047.CDS.573

Menaquinone and Phylloquinone Biosynthesis|Muconate lactonizing enzyme family
1. O-succinylbenzoate-CoA synthase, EC 4.2.1.-, 4.2.1.113
   H2O + Succinylbenzoate → SHCHC  (cytoplasm)
   Genes: kb|g.236047.CDS.1238 or kb|g.236047.CDS.680

Histidine Degradation|Hydantoin metabolism
1. 4,5-Dihydro-4-oxo-5-imidazolepropanoate hydro-lyase, EC 4.2.1.49
   4-Imidazolone-5-propanoate ⇌ H2O + Urocanate  (cytoplasm)
   Genes: kb|g.236047.CDS.931

De Novo Pyrimidine Synthesis|Macromolecular synthesis operon
1. Carbon-dioxide:L-glutamine amido-ligase (ADP-forming,, EC 6.3.5.5
   2 ATP + H2O + H2CO3 + L-Glutamine → 2 ADP + H+ + Phosphate + L-Glutamate + Carbamoylphosphate  (cytoplasm)
   Genes: kb|g.236047.CDS.131 and kb|g.236047.CDS.130

Di-Inositol-Phosphate biosynthesis
1. 1L-myo-Inositol-1-phosphate lyase (isomerizing), EC 5.5.1.4
   Inositol 1-phosphate ⇌ D-glucose-6-phosphate  (cytoplasm)
   Genes: kb|g.236047.CDS.1178

Chorismate Synthesis|Phenylalanine synthesis
1. Chorismate pyruvatemutase, EC 5.4.99.5
   Chorismate → Prephenate  (cytoplasm)
   Genes: kb|g.236047.CDS.81

cAMP signaling in bacteria|Stringent Response, (p)ppGpp metabolism|Purine conversions
1. AMP:pyrophosphate phosphoribosyltransferase, EC 2.4.2.7, 2.4.2.8
   PPi + AMP → PRPP + Adenine  (cytoplasm)
   Genes: kb|g.236047.CDS.1109

Folate Biosynthesis|Folate Biosynthesis (Phoenix Copy)|Chorismate: Intermediate for synthesis of PAPA antibiotics, PABA, anthranilate, 3-hydroxyanthranilate and more.|Tryptophan synthesis
1. chorismate:L-glutamine aminotransferase, EC 2.6.1.85
   Chorismate + L-Glutamine ⇌ L-Glutamate + ADC  (cytoplasm)
   Genes: kb|g.236047.CDS.887 or kb|g.236047.CDS.373 or kb|g.236047.CDS.373

Transport of Nickel and Cobalt
1. Nickel-ABC transport, EC 3.6.3.24, 7.2.2.i
   ATP [cytoplasm] + H2O [cytoplasm] + Ni2+ [extracellular] → ADP [cytoplasm] + H+ [cytoplasm] + Phosphate [cytoplasm] + Ni2+ [cytoplasm]
   Genes: kb|g.236047.CDS.1179

Glycine and Serine Utilization|Threonine degradation|Glycine Biosynthesis
1. Succinyl-CoA:glycine C-succinyl-transferase(decarboxylating), EC 2.3.1.29, 2.3.1.37
   Glycine + Acetyl-CoA ⇌ CoA + L-2-Amino-acetoacetate  (cytoplasm)
   Genes: kb|g.236047.CDS.498

Histidine Biosynthesis|Purine conversions
1. IMP:L-aspartate ligase (GDP-forming), EC 6.3.4.4
   L-Aspartate + GTP + IMP → 2 H+ + Phosphate + GDP + Adenylosuccinate  (cytoplasm)
   Genes: kb|g.236047.CDS.415

Methionine Biosynthesis|Methionine Degradation
1. S-Adenosyl-L-homocysteine hydrolase, EC 3.3.1.1
   H2O + S-Adenosyl-homocysteine ⇌ Homocysteine + Adenosine  (cytoplasm)
   Genes: kb|g.236047.CDS.200

Glycogen metabolism
1. ATP:alpha-D-glucose-1-phosphate adenyltransferase, EC 2.7.7.27
   ATP + Glucose-1-phosphate ⇌ PPi + ADPglucose  (cytoplasm)
   Genes: kb|g.236047.CDS.740 and unknown gene

Lysine Biosynthesis DAP Pathway|Threonine and Homoserine Biosynthesis
1. ATP:L-aspartate 4-phosphotransferase, EC 2.7.2.4
   ATP + H+ + L-Aspartate ⇌ ADP + 4-Phospho-L-aspartate  (cytoplasm)
   Genes: kb|g.236047.CDS.432
2. L-Aspartate-4-semialdehyde:NADP+ oxidoreductase (phosphorylating), EC 1.2.1.11
   Phosphate + NADP + L-Aspartate4-semialdehyde → NADPH + 4-Phospho-L-aspartate  (cytoplasm)
   Genes: kb|g.236047.CDS.431

Calvin-Benson cycle|Pentose phosphate pathway|D-ribose utilization|Dihydroxyacetone kinases
1. D-Ribose-5-phosphate ketol-isomerase, EC 5.3.1.6
   ribose-5-phosphate ⇌ D-Ribulose5-phosphate  (cytoplasm)
   Genes: kb|g.236047.CDS.177

Glycolysis and Gluconeogenesis, including Archaeal enzymes|Threonine and Homoserine Biosynthesis|Entner-Doudoroff Pathway
1. 2-Phospho-D-glycerate 2,3-phosphomutase, EC 5.4.2.1, 5.4.2.4
   2-Phospho-D-glycerate ⇌ 3-Phosphoglycerate  (cytoplasm)
   Genes: kb|g.236047.CDS.516

Deoxyribose and Deoxynucleoside Catabolism
1. 2-Deoxy-D-ribose-5-phosphate acetaldehyde-lyase, EC 4.1.2.4
   deoxyribose-5-phosphate ⇌ Acetaldehyde + Glyceraldehyde3-phosphate  (cytoplasm)
   Genes: kb|g.236047.CDS.569

De Novo Purine Biosynthesis|Glutathione-regulated potassium-efflux system and associated functions
1. 10-Formyltetrahydrofolate:5'-phosphoribosylglycinamide, EC 2.1.2.2
   10-Formyltetrahydrofolate + GAR ⇌ H+ + Tetrahydrofolate + N-Formyl-GAR  (cytoplasm)
   Genes: kb|g.236047.CDS.244

Glycolysis and Gluconeogenesis, including Archaeal enzymes|Pyruvate metabolism I: anaplerotic reactions, PEP|Glycolysis and Gluconeogenesis
1. ATP:pyruvate,orthophosphate phosphotransferase, EC 2.7.9.1
   ATP + H+ + Phosphate + Pyruvate ⇌ Phosphoenolpyruvate + PPi + AMP  (cytoplasm)
   Genes: kb|g.236047.CDS.1312

Isoleucine degradation|Valine degradation
1. (S)-2-methylbutanoyl-CoA:enzyme N6-(dihydrolipoyl)lysine, EC 2.3.1.168
   Dihydrolipoamide + 2-Methylbutyryl-CoA ⇌ CoA + S-(2-Methylbutanoyl)-dihydrolipoamide-E  (cytoplasm)
   Genes: kb|g.236047.CDS.809
2. 2-methylpropanoyl-CoA:enzyme N6-(dihydrolipoyl)lysine, EC 2.3.1.168
   Isobutyryl-CoA + Dihydrolipoamide ⇌ CoA + S-(2-Methylpropionyl)-dihydrolipoamide  (cytoplasm)
   Genes: kb|g.236047.CDS.809

Glycerate metabolism|Glycolysis and Gluconeogenesis, including Archaeal enzymes|Pyruvate metabolism I: anaplerotic reactions, PEP|Glycolysis and Gluconeogenesis|Fermentations: Mixed acid|Entner-Doudoroff Pathway
1. ATP:pyruvate O2-phosphotransferase, EC 2.7.1.40
   ATP + Pyruvate ⇌ ADP + Phosphoenolpyruvate  (cytoplasm)
   Genes: kb|g.236047.CDS.289

Glycine and Serine Utilization|Glycine cleavage system|Photorespiration (oxidative C2 cycle)|YgfZ
1. S-aminomethyldihydrolipoylprotein:(6S)-tetrahydrofolate, EC 2.1.2.10
   S-Aminomethyldihydrolipoylprotein + Tetrahydrofolate → NH3 + 5-10-Methylenetetrahydrofolate + Dihydrolipolprotein  (cytoplasm)
   Genes: kb|g.236047.CDS.85 and kb|g.236047.CDS.1261

Thioredoxin-disulfide reductase|Glycine reductase, sarcosine reductase and betaine reductase|pyrimidine conversions|Wyeosine-MimG Biosynthesis
1. TRDR, EC 1.6.4.5, 1.8.1.9
   H+ + trdox + NADPH ⇌ trdrd + NADP  (cytoplasm)
   Genes: kb|g.236047.CDS.1364

Polyamine Metabolism|Putrescine utilization pathways
1. 4-aminobutanal:NAD+ 1-oxidoreductase, EC 1.2.1.19, 1.2.1.3
   NAD + H2O + 4-Aminobutanal → 2 H+ + NADH + GABA  (cytoplasm)
   Genes: kb|g.236047.CDS.970 or (kb|g.236047.CDS.825 or kb|g.236047.CDS.568 or kb|g.236047.CDS.567)

Xylose utilization
1. D-Xylose-ABC transport
   ATP [cytoplasm] + H2O [cytoplasm] + Xylose [extracellular] → ADP [cytoplasm] + H+ [cytoplasm] + Phosphate [cytoplasm] + Xylose [cytoplasm]
   Genes: kb|g.236047.CDS.754 and kb|g.236047.CDS.753 and kb|g.236047.CDS.755

Peptide methionine sulfoxide reductase
1. L-methionine:oxidized-thioredoxin S-oxidoreductase, EC 1.8.4.13, 1.8.4.14
   trdox + L-Methionine + H2O ⇌ trdrd + L-Methionine S-oxide  (cytoplasm)
   Genes: kb|g.236047.CDS.689
2. peptide-methionine:thioredoxin-disulfide S-oxidoreductase, EC 1.8.4.12
   trdox + H2O + Peptide-L-methionine ⇌ trdrd + Peptide-L-methionine (R)-S-oxide  (cytoplasm)
   Genes: kb|g.236047.CDS.590

Pentose phosphate pathway|D-gluconate and ketogluconates metabolism|Sugar utilization in Thermotoga|Formaldehyde assimilation: Ribulose monophosphate pathway|Entner-Doudoroff Pathway
1. 6-Phospho-D-gluconate:NADP+ 2-oxidoreductase (decarboxylating), EC 1.1.1.44
   NADP + 6-Phospho-D-gluconate → NADPH + CO2 + D-Ribulose5-phosphate  (cytoplasm)
   Genes: kb|g.236047.CDS.647

Biotin biosynthesis
1. S-Adenosyl-L-methionine:8-amino-7-oxononanoate aminotransferase, EC 2.6.1.62
   S-Adenosyl-L-methionine + 8-Amino-7-oxononanoate ⇌ S-Adenosyl-4-methylthio-2-oxobutanoate + 7-8-Diaminononanoate  (cytoplasm)
   Genes: kb|g.236047.CDS.597

Thiamin biosynthesis
1. ATP:thiamin-phosphate phosphotransferase, EC 2.7.4.16
   ATP + Thiamine phosphate ⇌ ADP + TPP  (cytoplasm)
   Genes: kb|g.236047.CDS.1075

Folate Biosynthesis|Folate Biosynthesis (Phoenix Copy)|Folate transporters|5-FCL-like protein|One-carbon metabolism by tetrahydropterines|Serine-glyoxylate cycle
1. 5-Formyltetrahydrofolate cyclo-ligase (ADP-forming), EC 6.3.3.2
   ATP + 5-Formyltetrahydrofolate → ADP + Phosphate + 5-10-Methenyltetrahydrofolate  (cytoplasm)
   Genes: kb|g.236047.CDS.331

NAD and NADP cofactor biosynthesis global|NAD regulation
1. Nicotinate-nucleotide:pyrophosphate phosphoribosyltransferase, EC 2.4.2.19
   CO2 + PPi + Nicotinate ribonucleotide → 2 H+ + Quinolinate + PRPP  (cytoplasm)
   Genes: kb|g.236047.CDS.1140

Arginine Deiminase Pathway|Arginine Biosynthesis extended|Arginine Biosynthesis|Arginine and Ornithine Degradation
1. Carbamoyl-phosphate:L-ornithine carbamoyltransferase, EC 2.1.3.3
   Carbamoylphosphate + Ornithine → 2 H+ + Phosphate + Citrulline  (cytoplasm)
   Genes: kb|g.236047.CDS.767

Fructooligosaccharides(FOS) and Raffinose Utilization|Maltose and Maltodextrin Utilization
1. Maltose-ABC transport, EC 3.6.3.18, 3.6.3.19, 3.A.1.1.-
   ATP [cytoplasm] + H2O [cytoplasm] + Maltose [extracellular] → ADP [cytoplasm] + H+ [cytoplasm] + Phosphate [cytoplasm] + Maltose [cytoplasm]
   Genes: kb|g.236047.CDS.344 and kb|g.236047.CDS.345 and unknown gene

Alginate metabolism|Mannose Metabolism|Perosamine Synthesis Vibrio
1. D-Mannose 6-phosphate 1,6-phosphomutase, EC 5.4.2.8
   D-mannose-6-phosphate ⇌ D-Mannose1-phosphate  (cytoplasm)
   Genes: kb|g.236047.CDS.570 or kb|g.236047.CDS.201

Glycolysis and Gluconeogenesis, including Archaeal enzymes|Calvin-Benson cycle|YgfZ|Glycolysis and Gluconeogenesis|Entner-Doudoroff Pathway
1. ATP:3-phospho-D-glycerate 1-phosphotransferase, EC 2.7.2.3
   ATP + H+ + 3-Phosphoglycerate ⇌ ADP + 1,3-Bisphospho-D-glycerate  (cytoplasm)
   Genes: kb|g.236047.CDS.308

Glycolysis and Gluconeogenesis, including Archaeal enzymes|Calvin-Benson cycle|MLST|Dihydroxyacetone kinases|Glycolysis and Gluconeogenesis
1. D-Glyceraldehyde-3-phosphate ketol-isomerase, EC 5.3.1.1
   Glyceraldehyde3-phosphate ⇌ Glycerone-phosphate  (cytoplasm)
   Genes: kb|g.236047.CDS.309

Glycine and Serine Utilization|Serine Biosynthesis
1. L-O-Phosphoserine phosphohydrolase, EC 3.1.3.3
   H2O + phosphoserine → H+ + Phosphate + L-Serine  (cytoplasm)
   Genes: kb|g.236047.CDS.113 or kb|g.236047.CDS.670

HPr catabolite repression system
1. Pyrophosphate phosphohydrolase, EC 3.6.1.1
   H2O + PPi → 2 H+ + 2 Phosphate  (cytoplasm)
   Genes: kb|g.236047.CDS.162

Lactose and Galactose Uptake and Utilization|Galactose-inducible PTS
1. D-Tagatose 1,6-bisphosphate triosephosphate lyase, EC 4.1.2.40
   D-Tagatose 1,6-biphosphate ⇌ Glyceraldehyde3-phosphate + Glycerone-phosphate  (cytoplasm)
   Genes: kb|g.236047.CDS.386

Polyamine Metabolism|Arginine and Ornithine Degradation
1. Agmatine amidinohydrolase, EC 3.5.3.11
   H2O + Agmatine → Urea + Putrescine  (cytoplasm)
   Genes: kb|g.236047.CDS.842 or kb|g.236047.CDS.1190